One subsystem of Citrobacter_youngae_Metacyc (JunGeng/Microbiota-D3), a genome-scale metabolic model of Citrobacter youngae: 9 reactions and 12 genes.

reaction | equation | compartment | EC | gene rule | PMID
carbonic anhydrase;carbonate dehydratase;beta-carbonic anhydrase | hydrogencarbonate + H+ <=> CO2 + H2O | system | 4.2.1.1 | QRZ63_RS16900 [WP_005122990.1] | 2433278
fructose-bisphosphate aldolase;fructose-1,6-bisphosphate aldolase;D-fructose-1,6-bisphosphate D-glyceraldehyde-3-phosphate-lyase (glycerone-phosphate-forming);fructose bisphosphate aldolase;D-fructose 1,6-bisphosphate aldolase | beta-D-fructose 1,6-bisphosphate <=> glycerone phosphate + D-glyceraldehyde 3-phosphate | system | 4.1.2.13 | fbaA [WP_003027029.1] or fbaB [WP_005129139.1] | -
triose phosphate isomerase;D-glyceraldehyde-3-phosphate aldose-ketose-isomerase;triosephosphate isomerase;triose-phosphate isomerase | D-glyceraldehyde 3-phosphate <=> glycerone phosphate | system | 5.3.1.1 | tpiA [WP_003028783.1] | -
2,3-bisphosphoglycerate-independent phosphoglycerate mutase;2,3-bisphosphoglycerate-dependent phosphoglycerate mutase;cofactor-independent phosphoglycerate mutase | 2-phospho-D-glycerate <=> 3-phospho-D-glycerate | system | 5.4.2.12 | gpmB [WP_005123948.1] or WP_061068778.1 | -
enolase;phosphoglycerate enolase;phosphopyruvate hydratase | 2-phospho-D-glycerate <=> phosphoenolpyruvate + H2O | system | 4.2.1.11 | eno [WP_003034129.1] | -
phosphoenolpyruvate synthetase;pyruvate, water dikinase | ATP + pyruvate + H2O <=> AMP + phosphoenolpyruvate + 2 H+ + phosphate | system | 2.7.9.2 | WP_061067794.1 | -
pyruvate kinase | ADP + phosphoenolpyruvate + H+ => ATP + pyruvate | system | 2.7.1.40 | pykF [WP_003029366.1] or pyk [WP_048211374.1] | -
phosphoenolpyruvate carboxylase | hydrogencarbonate + phosphoenolpyruvate => oxaloacetate + phosphate | system | 4.1.1.31 | ppc [WP_048213977.1] | -
phosphohexose isomerase;phosphoglucose isomerase;glucose-6-phosphate isomerase;Glucose-6-phosphate isomerase;glucose 6-phosphate isomerase | D-glucose-6-phosphate <=> beta-D-fructofuranose 6-phosphate | system | 5.3.1.9 | pgi [WP_061067011.1] | -

Genes: QRZ63_RS16900, fbaA, fbaB, gpmB, WP_061068778.1, eno, tpiA, pgi, WP_061067794.1, pykF, pyk, ppc

Subsystem: gluconeogenesis II (Methanobacterium thermoautotrophicum)